One subsystem of Path2Models BMID000000142844, a genome-scale metabolic model of Escherichia coli Xuzhou21: 1 reaction and 1 gene.
The model assigns no subsystems; reactions are grouped by the KEGG pathway of their KEGG reaction, so a group may be only a fragment of its pathway. Arrows are two-way because the pipeline did not curate directions.

1. (1S,2R)-1-C-(indol-3-yl)glycerol 3-phosphate D-glyceraldehyde-3-phosphate-lyase, EC 4.1.2.8, 4.2.1.20
   indole + D-glyceraldehyde 3-phosphate <-> (1S,2R)-1-C-(indol-3-yl)glycerol 3-phosphate(2-)  (intracellular)
   Genes: CDCO157_1752
   KEGG R02340

Subsystem: Benzoxazinoid biosynthesis